One subsystem of Path2Models BMID000000140654, a genome-scale metabolic model of Methylobacterium extorquens (strain DSM 5838 / DM4): 43 reactions and 76 genes.
The model assigns no subsystems; reactions are grouped by the KEGG pathway of their KEGG reaction, so a group may be only a fragment of its pathway. Arrows are two-way because the pipeline did not curate directions.

reaction | equation | compartment | EC | gene rule | PMID
Acetyl-CoA:acetyl-CoA C-acetyltransferase | CoA + acetoacetyl-CoA(4-) <-> 2 acetyl-CoA(4-) | intracellular | 2.3.1.16, 2.3.1.9 | METD_RS18300 [METDI4034] or METD_RS19425 [METDI4272] | -
acetyl-CoA:enzyme N6-(dihydrolipoyl)lysine S-acetyltransferase | dihydrolipoylprotein + acetyl-CoA(4-) <-> CoA + [Dihydrolipoyllysine-residue acetyltransferase] S-acetyldihydrolipoyllysine | intracellular | 2.3.1.12 | METD_RS16005 [METDI3556] or lpdA [METDI2316] or pdhA [METDI3553] or METD_RS15995 [METDI3554] or lpdA [METDI3557] or METD_RS23130 [METDI5075] | -
R03270 | H(+) + [Dihydrolipoyllysine-residue acetyltransferase] S-acetyldihydrolipoyllysine + Thiamine diphosphate <-> 2-Hydroxyethyl-ThPP + Enzyme N6-(lipoyl)lysine | intracellular | 1.2.4.1 | pdhA [METDI3553] or METD_RS15995 [METDI3554] or lpdA [METDI2316] or METD_RS16005 [METDI3556] or lpdA [METDI3557] or METD_RS23130 [METDI5075] | -
pyruvate:thiamin diphosphate acetaldehydetransferase (decarboxylating) | H(+) + H(+) + pyruvate + Thiamine diphosphate <-> CO(2) + 2-Hydroxyethyl-ThPP | intracellular | 1.2.4.1, 2.2.1.6, 4.1.1.1 | pdhA [METDI3553] or METD_RS15995 [METDI3554] or METD_RS25880 [METDI5652] or METD_RS27205 [METDI5922] or ilvN [METDI5924] or lpdA [METDI2316] or METD_RS16005 [METDI3556] or lpdA [METDI3557] or METD_RS23130 [METDI5075] or MetaCyc_GJA1_3481_MONOMER or MetaCyc_GJA1_3482_MONOMER | -
ATP:oxaloacetate carboxy-lyase (transphosphorylating;phosphoenolpyruvate-forming) | CO(2) + ADP + phosphoenolpyruvate <-> ATP + oxaloacetate | intracellular | 4.1.1.49 | METD_RS10155 [METDI2307] or METD_RS10990 [METDI2484] or METD_RS25550 [METDI5584] or MetaCyc_GJA1_2254_MONOMER | -
(S)-malate:NAD+ oxidoreductase | H(+) + NADH(2-) + oxaloacetate <-> NAD(+) + (S)-malate | intracellular | 1.1.1.299, 1.1.1.37, 1.1.1.38 | mdh [METDI2311] or MetaCyc_GJA1_2258_MONOMER | -
(S)-malate hydro-lyase (fumarate-forming) | H2O + fumarate(2-) <-> (S)-malate | intracellular | 4.2.1.2 | fumC [METDI2110] or fumC [METDI3423] or MetaCyc_GJA1_2058_MONOMER or MetaCyc_GJA1_3353_MONOMER | -
(S)-Malate:NADP+ oxidoreductase(oxaloacetate-decarboxylating) | CO(2) + pyruvate + NADPH <-> NADP(+) + (S)-malate | intracellular | 1.1.1.38, 1.1.1.39, 1.1.1.40, 4.1.1.3 | METD_RS04200 [METDI0965] or MetaCyc_GJA1_929_MONOMER | -
(S)-Malate:(acceptor) oxidoreductase | H(+) + FAD + (S)-malate <-> H(+) + FADH2 + oxaloacetate | intracellular | 1.1.5.4, 1.1.99.16 | mqo [METDI2171] | -
phosphate:oxaloacetate carboxy-lyase (adding phosphate;phosphoenolpyruvate-forming) | H(+) + oxaloacetate + phosphate <-> CO(2) + H2O + phosphoenolpyruvate | intracellular | 4.1.1.31 | METD_RS10990 [METDI2484] or METD_RS25550 [METDI5584] or METD_RS10155 [METDI2307] | -
pyruvate:ubiquinone oxidoreductase | H2O + pyruvate + Ubiquinone <-> CO(2) + acetate + Ubiquinol | intracellular | 1.2.5.1 | poxB [METDI2229] | -
Acetaldehyde:NAD+ oxidoreductase | H2O + acetaldehyde + NAD(+) <-> 2 H(+) + NADH(2-) + acetate | intracellular | 1.17.1.4, 1.2.1.18, 1.2.1.19, 1.2.1.21, 1.2.1.22, 1.2.1.24, 1.2.1.28, 1.2.1.3, 1.2.1.31, 1.2.1.32, 1.2.1.36, 1.2.1.39, 1.2.1.41, 1.2.1.46, 1.2.1.47, 1.2.1.48, 1.2.1.5, 1.2.1.69, 1.2.1.8, 1.5.1.12 | adh [METDI4227] or MetaCyc_GJA1_4145_MONOMER | -
ATP:acetate phosphotransferase | acetyl phosphate(2-) + ADP <-> acetate + ATP | intracellular | 2.7.2.1, 2.7.2.15 | METD_RS01340 [METDI0295] or METD_RS02395 [METDI0535] or METD_RS03580 [METDI0790] or METD_RS06200 [METDI1444] or METD_RS28050 [p2METDI0002] or MetaCyc_GJA1_5991_MONOMER or MetaCyc_GJA1_285_MONOMER or MetaCyc_GJA1_517_MONOMER or MetaCyc_GJA1_759_MONOMER or MetaCyc_GJA1_1395_MONOMER or MetaCyc_GJA1_4459_MONOMER | -
Acetyl-CoA:propanoate CoA-transferase | acetate + propionyl-CoA(4-) <-> acetyl-CoA(4-) + propionate | intracellular | 2.8.3.1 | METD_RS12560 [METDI2837] | -
acetyl-CoA:3-methyl-2-oxobutanoate C-acetyltransferase (thioester-hydrolysing, carboxymethyl-forming) | H2O + acetyl-CoA(4-) + 3-methyl-2-oxobutanoate <-> H(+) + CoA + (2S)-2-isopropylmalate(2-) | intracellular | 2.3.3.13, 4.1.3.12 | METD_RS15410 [METDI3433] or MetaCyc_GJA1_3363_MONOMER | -
acetyl adenylate:CoA acetyltransferase | H(+) + AMP + acetyl-CoA(4-) <-> CoA + acetyl AMP | intracellular | 6.2.1.1 | acs [METDI3295] or METD_RS25030 [METDI5469] | -
ATP:acetate adenylyltransferase | H(+) + acetate + ATP <-> diphosphate(3-) + acetyl AMP | intracellular | 6.2.1.1 | acs [METDI3295] or METD_RS25030 [METDI5469] | -
ATP:pyruvate,phosphate phosphotransferase | pyruvate + ATP + phosphate <-> H(+) + diphosphate(3-) + AMP + phosphoenolpyruvate | intracellular | 2.7.9.1 | ppdK [METDI3661] or MetaCyc_GJA1_3586_MONOMER | -
ATP:pyruvate 2-O-phosphotransferase | pyruvate + ATP <-> H(+) + ADP + phosphoenolpyruvate | intracellular | 2.7.1.40 | pyk [METDI1375] or pyk [METDI3510] or ndk [METDI2778] or MetaCyc_GJA1_1329_MONOMER or MetaCyc_GJA1_3437_MONOMER | -
NTP:pyruvate O2-phosphotransferase | pyruvate + ribonucleoside triphosphate <-> ribonucleoside diphosphate + phosphoenolpyruvate | intracellular | 2.7.1.40 | pyk [METDI1375] or pyk [METDI3510] | -
GTP:oxaloacetate carboxy-lyase (adding GTP;phosphoenolpyruvate-forming) | H(+) + oxaloacetate + GTP <-> CO(2) + GDP(2-) + phosphoenolpyruvate | intracellular | 4.1.1.32 | METD_RS10155 [METDI2307] or METD_RS10990 [METDI2484] or METD_RS25550 [METDI5584] | -
(S)-malate:NAD+ oxidoreductase (decarboxylating) | NAD(+) + (S)-malate <-> NADH(2-) + CO(2) + pyruvate | intracellular | 1.1.1.38, 1.1.1.39, 1.1.1.40, 4.1.1.3 | METD_RS04200 [METDI0965] or MetaCyc_GJA1_929_MONOMER | -
pyruvate:ferredoxin 2-oxidoreductase (CoA-acetylating) | H(+) + CO(2) + reduced ferredoxin + acetyl-CoA(4-) <-> CoA + oxidized ferredoxin + pyruvate | intracellular | 1.2.7.-, 1.2.7.1 | lpdA [METDI2316] or pdhA [METDI3553] or METD_RS15995 [METDI3554] or METD_RS16005 [METDI3556] or lpdA [METDI3557] or METD_RS23130 [METDI5075] | -
(R)-Lactate:NAD+ oxidoreductase | H(+) + NADH(2-) + pyruvate <-> (R)-lactate + NAD(+) | intracellular | 1.1.1.28 | METD_RS24675 [METDI5391] or MetaCyc_GJA1_5303_MONOMER | -
(R)-S-Lactoylglutathione hydrolase | H(+) + (R)-lactate + glutathione <-> (R)-S-lactoylglutathionate(1-) + H2O | intracellular | 3.1.2.6 | gloB [METDI3238] or MetaCyc_GJA1_337_MONOMER or MetaCyc_GJA1_339_MONOMER or MetaCyc_GJA1_701_MONOMER or MetaCyc_GJA1_3171_MONOMER or MetaCyc_GJA1_4133_MONOMER or MetaCyc_GJA1_4732_MONOMER | -
(R)-S-Lactoylglutathione methylglyoxal-lyase (isomerizing) | methylglyoxal + glutathione <-> (R)-S-lactoylglutathionate(1-) | intracellular | 4.4.1.5 | METD_RS02290 [METDI0511] or METD_RS24185 [METDI5288] or MetaCyc_GJA1_3589_MONOMER or MetaCyc_GJA1_495_MONOMER or MetaCyc_GJA1_5201_MONOMER | -
enzyme N6-(dihydrolipoyl)lysine:NAD+ oxidoreductase | H(+) + NADH(2-) + Enzyme N6-(lipoyl)lysine <-> dihydrolipoylprotein + NAD(+) | intracellular | 1.8.1.4 | lpdA [METDI2316] or lpdA [METDI3557] or METD_RS23130 [METDI5075] or METD_RS10190 [METDI2314] or odhB [METDI2315] or pdhA [METDI3553] or METD_RS15995 [METDI3554] or METD_RS16005 [METDI3556] | -
(S)-lactaldehyde:NAD+ oxidoreductase | H2O + (S)-lactaldehyde + NAD(+) <-> 2 H(+) + NADH(2-) + (S)-lactate | intracellular | 1.2.1.-, 1.2.1.21, 1.2.1.22 | MetaCyc_GJA1_4145_MONOMER | -
(S)-Lactate:NAD+ oxidoreductase | H(+) + NADH(2-) + pyruvate <-> (S)-lactate + NAD(+) | intracellular | 1.1.1.27 | MetaCyc_GJA1_2258_MONOMER | -
acetaldehyde:NAD+ oxidoreductase (CoA-acetylating) | H(+) + NADH(2-) + acetyl-CoA(4-) <-> CoA + acetaldehyde + NAD(+) | intracellular | 1.2.1.10 | - | -
Acetaldehyde:NADP+ oxidoreductase | H2O + NADP(+) + acetaldehyde <-> 2 H(+) + acetate + NADPH | intracellular | 1.2.1.3, 1.2.1.4, 1.2.1.5 | adh [METDI4227] | -
Acetyl phosphate phosphohydrolase | H2O + acetyl phosphate(2-) <-> H(+) + acetate + phosphate | intracellular | 3.6.1.7 | METD_RS17040 [METDI3770] | -
diphosphate:acetate phosphotransferase | acetyl phosphate(2-) + phosphate <-> diphosphate(3-) + acetate | intracellular | 2.7.2.12 | METD_RS01340 [METDI0295] or METD_RS02395 [METDI0535] or METD_RS03580 [METDI0790] or METD_RS06200 [METDI1444] or METD_RS28050 [p2METDI0002] | -
Acetate:CoA ligase (ADP-forming) | CoA + acetate + ATP <-> acetyl-CoA(4-) + ADP + phosphate | intracellular | 6.2.1.13 | acs [METDI3295] or METD_RS25030 [METDI5469] | -
Acetyl-CoA:carbon-dioxide ligase (ADP-forming) | H(+) + malonyl-CoA(5-) + ADP + phosphate <-> acetyl-CoA(4-) + ATP + bicarbonate | intracellular | 6.4.1.2 | accB [METDI1577] or accC [METDI1578] or accD [METDI5481] or METD_RS26535 [METDI5784] | -
Pyruvate:carbon-dioxide ligase (ADP-forming) | pyruvate + ATP + bicarbonate <-> H(+) + oxaloacetate + ADP + phosphate | intracellular | 6.4.1.1 | - | -
ITP:oxaloacetate carboxy-lyase (adding ITP; phosphoenolpyruvate-forming) | H(+) + CO(2) + phosphoenolpyruvate + IDP <-> ITP(3-) + oxaloacetate | intracellular | 4.1.1.32, 4.1.1.49 | METD_RS10155 [METDI2307] or METD_RS10990 [METDI2484] or METD_RS25550 [METDI5584] | -
(S)-malate:NADP+ oxidoreductase | H(+) + oxaloacetate + NADPH <-> NADP(+) + (S)-malate | intracellular | 1.1.1.299, 1.1.1.82 | mdh [METDI2311] | -
acetyl-CoA:glyoxylate C-acetyltransferase (thioester-hydrolysing, carboxymethyl-forming) | H2O + acetyl-CoA(4-) + glyoxylate <-> H(+) + CoA + (S)-malate | intracellular | 2.3.3.9, 4.1.3.2 | - | -
Acetyl-CoA:formate C-acetyltransferase | CoA + pyruvate <-> acetyl-CoA(4-) + formate | intracellular | 1.97.1.4, 2.3.1.54 | lpdA [METDI2316] or pdhA [METDI3553] or METD_RS15995 [METDI3554] or METD_RS16005 [METDI3556] or lpdA [METDI3557] or METD_RS23130 [METDI5075] | -
acetyl-CoA:phosphate acetyltransferase | CoA + acetyl phosphate(2-) <-> acetyl-CoA(4-) + phosphate | intracellular | 2.3.1.8 | MetaCyc_GJA1_5990_MONOMER or MetaCyc_GJA1_1394_MONOMER | -
ATP:pyruvate,water phosphotransferase | H2O + pyruvate + ATP <-> 2 H(+) + AMP + phosphoenolpyruvate + phosphate | intracellular | 2.7.9.2 | pyk [METDI1375] or pyk [METDI3510] | -
Succinate:ubiquinone oxidoreductase | succinate(2-) + Ubiquinone <-> Ubiquinol + fumarate(2-) | intracellular | 1.3.5.1 | sdhC [METDI4591] or sdhD [METDI4592] or sdhA [METDI4593] or METD_RS20870 [METDI4595] | -

Genes: adh, MetaCyc_GJA1_4145_MONOMER, pdhA, METD_RS15995, METD_RS25880, METD_RS27205, ilvN, lpdA, METD_RS16005, METD_RS23130, MetaCyc_GJA1_3481_MONOMER, MetaCyc_GJA1_3482_MONOMER, pyk, ndk, MetaCyc_GJA1_1329_MONOMER, MetaCyc_GJA1_3437_MONOMER, METD_RS10190, odhB, METD_RS10155, METD_RS10990, METD_RS25550, MetaCyc_GJA1_2254_MONOMER, fumC, MetaCyc_GJA1_2058_MONOMER, MetaCyc_GJA1_3353_MONOMER, mdh, MetaCyc_GJA1_2258_MONOMER, METD_RS18300, METD_RS19425, METD_RS15410, MetaCyc_GJA1_3363_MONOMER, METD_RS01340, METD_RS02395, METD_RS03580, METD_RS06200, METD_RS28050, MetaCyc_GJA1_5991_MONOMER, MetaCyc_GJA1_285_MONOMER, MetaCyc_GJA1_517_MONOMER, MetaCyc_GJA1_759_MONOMER, MetaCyc_GJA1_1395_MONOMER, MetaCyc_GJA1_4459_MONOMER, ppdK, MetaCyc_GJA1_3586_MONOMER, METD_RS02290, METD_RS24185, MetaCyc_GJA1_3589_MONOMER, MetaCyc_GJA1_495_MONOMER, MetaCyc_GJA1_5201_MONOMER, METD_RS24675, MetaCyc_GJA1_5303_MONOMER, gloB, MetaCyc_GJA1_337_MONOMER, MetaCyc_GJA1_339_MONOMER, MetaCyc_GJA1_701_MONOMER, MetaCyc_GJA1_3171_MONOMER, MetaCyc_GJA1_4133_MONOMER, MetaCyc_GJA1_4732_MONOMER, METD_RS04200, MetaCyc_GJA1_929_MONOMER, mqo, poxB, acs, METD_RS25030, METD_RS12560, accB, accC, accD, METD_RS26535, METD_RS17040, sdhC, sdhD, sdhA, METD_RS20870, MetaCyc_GJA1_5990_MONOMER, MetaCyc_GJA1_1394_MONOMER

Subsystem: Pyruvate metabolism